# De Novo Triacylglycerol Biosynthesis TG(10:0/17:0/i-14:0) (SMP0101349, PW102389)

Organism: Mus musculus
Category: Metabolite Pathway / Metabolic
Propagated by homology from SMP0031810

## Description
A triglyceride (TG, triacylglycerol, TAG, or triacylglyceride) is an ester derived from glycerol and three fatty acids. Triglycerides are the main constituents of body fat in humans and other animals, as well as vegetable fat. They are also present in the blood to enable the bidirectional transference of adipose fat and blood glucose from the liver, and are a major component of human skin oils (Wikipedia). De novo biosynthesis of triglycerides is also known as the phosphatidic acid pathway, and it is mainly associated with the liver and adipose tissue. All membrane-localized enzymes are coloured dark green in the image. First, dihydroxyacetone phosphate (or glycerone phosphate) from glycolysis is used by the cytosolic enzyme glycerol-3-phosphate dehydrogenase [NAD(+)] to synthesize sn-glycerol 3-phosphate. Second, the mitochondrial outer membrane enzyme glycerol-3-phosphate acyltransferase esterifies an acyl-group to the sn-1 position of sn-glycerol 3-phosphate to form 1-acyl-sn-glycerol 3-phosphate (lysophosphatidic acid or LPA). The next three steps are localized to the endoplasmic reticulum membrane. The enzyme 1-acyl-sn-glycerol-3-phosphate acyltransferase converts LPA into phosphatidic acid (1,2-diacyl-sn-glycerol 3-phosphate) by esterifying an acyl-group to the sn-2 position of the glycerol backbone. Next, magnesium-dependent phosphatidate phosphatase catalyzes the conversion of phosphatidic acid into diacylglycerol. Last, the enzyme diacylglycerol O-acyltransferase synthesizes triacylglycerol from diacylglycerol and a fatty acyl-CoA.

## Proteins
Diacylglycerol O-acyltransferase 1 (Dgat1, Q9Z2A7); Glycerol-3-phosphate acyltransferase 1, mitochondrial (Gpam, Q61586); Phosphatidate phosphatase LPIN1 (Lpin1, Q91ZP3); 1-acyl-sn-glycerol-3-phosphate acyltransferase beta (Agpat2, Q8K3K7); Glycerol-3-phosphate dehydrogenase [NAD(+)], cytoplasmic (Gpd1, P13707)

## Metabolites
Coenzyme A; DG(10:0/17:0/0:0); Decanoyl-CoA; Dihydroxyacetone phosphate; Glycerol 3-phosphate; Heptadecanoyl-CoA; Hydrogen Ion; Isotetradecanoyl-CoA; LPA(10:0/0:0); NAD; NADH; PA(10:0/17:0); Phosphate; TG(10:0/17:0/i-14:0); Water

## Reactions
1. NADH + Dihydroxyacetone phosphate + Hydrogen Ion => NAD + Glycerol 3-phosphate; catalysed by Glycerol-3-phosphate dehydrogenase [NAD(+)], cytoplasmic (Gpd1)
2. Decanoyl-CoA + Glycerol 3-phosphate => Coenzyme A + LPA(10:0/0:0); catalysed by Glycerol-3-phosphate acyltransferase 1, mitochondrial (Gpam)
3. Transport: LPA(10:0/0:0) [Mitochondrial Outer Membrane] => LPA(10:0/0:0) [Endoplasmic Reticulum Membrane]
4. Heptadecanoyl-CoA + LPA(10:0/0:0) => Coenzyme A + PA(10:0/17:0); catalysed by 1-acyl-sn-glycerol-3-phosphate acyltransferase beta (Agpat2)
5. PA(10:0/17:0) + Water => DG(10:0/17:0/0:0) + Phosphate; catalysed by Phosphatidate phosphatase LPIN1 (Lpin1)
6. DG(10:0/17:0/0:0) + Isotetradecanoyl-CoA => Coenzyme A + TG(10:0/17:0/i-14:0); catalysed by Diacylglycerol O-acyltransferase 1 (Dgat1)

## Linked pathways
Glycolysis via Dihydroxyacetone phosphate

## References
PMID 8944226, PMID 3027100, PMID 3755721, PMID 3015943, PMID 11792863, PMID 11138012, PMID 16141072